Organism: Bos taurus
Category: Metabolic

Reactions and transport:
1. NADH + Dihydroxyacetone phosphate + Hydrogen Ion => NAD + Glycerol 3-phosphate; catalysed by Glycerol-3-phosphate dehydrogenase [NAD(+)], cytoplasmic (GPD1)
2. Decanoyl-CoA + Glycerol 3-phosphate => Coenzyme A + LPA(10:0/0:0); catalysed by Dihydroxyacetone phosphate acyltransferase (GNPAT)
3. Transport: LPA(10:0/0:0) [Mitochondrial Outer Membrane] => LPA(10:0/0:0) [Endoplasmic Reticulum Membrane]
4. Stearoyl-CoA + LPA(10:0/0:0) => Coenzyme A + PA(10:0/18:0); catalysed by 1-acyl-sn-glycerol-3-phosphate acyltransferase alpha (AGPAT1)
5. Water + PA(10:0/18:0) => DG(10:0/18:0/0:0) + Phosphate; catalysed by Lipin 1 (LPIN1)
6. Isotetracosanoyl-CoA + DG(10:0/18:0/0:0) => Coenzyme A + TG(10:0/18:0/i-24:0); catalysed by Diacylglycerol O-acyltransferase 1 (DGAT1)

Linked pathways:
Glycolysis via Dihydroxyacetone phosphate

Proteins:
Glycerol-3-phosphate dehydrogenase [NAD(+)], cytoplasmic (GPD1, Q5EA88); Dihydroxyacetone phosphate acyltransferase (GNPAT, A4IF87); Lipin 1 (LPIN1, E1BPE8); Diacylglycerol O-acyltransferase 1 (DGAT1, Q8MK44); 1-acyl-sn-glycerol-3-phosphate acyltransferase alpha (AGPAT1, Q95JH2)

Metabolites:
Coenzyme A; DG(10:0/18:0/0:0); Decanoyl-CoA; Dihydroxyacetone phosphate; Glycerol 3-phosphate; Hydrogen Ion; Isotetracosanoyl-CoA; LPA(10:0/0:0); NAD; NADH; PA(10:0/18:0); Phosphate; Stearoyl-CoA; TG(10:0/18:0/i-24:0); Water

Description:
A triglyceride (TG, triacylglycerol, TAG, or triacylglyceride) is an ester derived from glycerol and three fatty acids. Triglycerides are the main constituents of body fat in humans and other animals, as well as vegetable fat. They are also present in the blood to enable the bidirectional transference of adipose fat and blood glucose from the liver, and are a major component of human skin oils (Wikipedia). De novo biosynthesis of triglycerides is also known as the phosphatidic acid pathway, and it is mainly associated with the liver and adipose tissue. All membrane-localized enzymes are coloured dark green in the image. First, dihydroxyacetone phosphate (or glycerone phosphate) from glycolysis is used by the cytosolic enzyme glycerol-3-phosphate dehydrogenase [NAD(+)] to synthesize sn-glycerol 3-phosphate. Second, the mitochondrial outer membrane enzyme glycerol-3-phosphate acyltransferase esterifies an acyl-group to the sn-1 position of sn-glycerol 3-phosphate to form 1-acyl-sn-glycerol 3-phosphate (lysophosphatidic acid or LPA). The next three steps are localized to the endoplasmic reticulum membrane. The enzyme 1-acyl-sn-glycerol-3-phosphate acyltransferase converts LPA into phosphatidic acid (1,2-diacyl-sn-glycerol 3-phosphate) by esterifying an acyl-group to the sn-2 position of the glycerol backbone. Next, magnesium-dependent phosphatidate phosphatase catalyzes the conversion of phosphatidic acid into diacylglycerol. Last, the enzyme diacylglycerol O-acyltransferase synthesizes triacylglycerol from diacylglycerol and a fatty acyl-CoA.

Pathway: De Novo Triacylglycerol Biosynthesis TG(10:0/18:0/i-24:0) (SMP0108676, PW109718)